Cholesterol metabolism in Campylobacter coli LMG 23336
Subsystem of AGORA2 Campylobacter coli LMG 23336, a genome-scale metabolic model of Campylobacter coli LMG 23336, version 2.01. It holds 4 reactions and 3 genes.

reaction | equation | compartment | EC | gene rule | PMID
DMATT: Dimethylallyltranstransferase | Dimethylallyl diphosphate + Isopentenyl diphosphate → Geranyl diphosphate + Diphosphate | cytosol | 2.5.1.1 | unknown genes and CCO76_RS04730 and unknown gene | -
GRTT: Geranyltranstransferase | Geranyl diphosphate + Isopentenyl diphosphate → Farnesyl diphosphate + Diphosphate | cytosol | 2.5.1.10 | unknown genes and CCO76_RS04730 and unknown gene) or CCO76_RS04730 | -
FT: Farnesyltranstransferase (Trans, Trans, Cis-Geranylgeranyl Diphosphate-Generating) | Farnesyl diphosphate + Isopentenyl diphosphate → Diphosphate + trans,trans,cis-Geranylgeranyl diphosphate | cytosol | 2.5.1.- | CCO76_RS01965 | -
SQLE: Squalene epoxidase (nad[c]) | H+ + NADH + O2 + squalene → (S)-2,3-epoxysqualene + H2O + NAD+ | cytosol | - | sodB [WP_002778576.1] | -

Genes: CCO76_RS04730, CCO76_RS01965, sodB